ModelinRefCondition_dcamp (SystemsBioinformatics/cbmpy), a genome-scale metabolic model of an organism or community that the file does not name: subsystems with one or two reactions
The model file names no subsystems; reactions are grouped by the subsystem or pathway that their identifiers have in BiGG, VMH, KEGG or MetaCyc, so a group may be only a fragment of its pathway.

Nucleotide Metabolism
- ATP + Ammonium + UTP => ADP + 2 H+ + Phosphate + CTP in the cytosol. CTP synthase (NH3) (EC 6.3.4.2), no gene assigned.

Peptidoglycan biosynthesis
- Undecaprenyl-diphospho-N-acetylmuramoyl-(N-acetylglucosamine)-L-ala-D-glu-meso-2,6-diaminopimeloyl-D-ala-D-ala => H+ + Peptidoglycan subunit of Synechocystis sp. PCC8603 + Undecaprenyl diphosphate in the cytosol. Peptidoglycan subunit synthesis Synechocystis sp. PCC6803, no gene assigned.
- Peptidoglycan subunit of Synechocystis sp. PCC8603 [cytosol] => Peptidoglycan subunit of Synechocystis sp. PCC8603 [periplasm]. Flypase, no gene assigned.

Vitamin B6 metabolism
- O2 + Pyridoxine <=> Hydrogen peroxide + Pyridoxal in the cytosol. pyridoxine oxidase (EC 1.1.3.12, 1.4.3.5), no gene assigned.
- O2 + Pyridoxine 5'-phosphate <=> Hydrogen peroxide + Pyridoxal 5'-phosphate in the cytosol. pyridoxine 5'-phosphate oxidase, no gene assigned.

Butanoate metabolism
- H2O + Nicotinamide adenine dinucleotide phosphate + Succinic semialdehyde <=> 2 H+ + Nicotinamide adenine dinucleotide phosphate - reduced + Succinate in the cytosol. succinate-semialdehyde dehydrogenase (NADP) reversible, no gene assigned.
- CO2 + H2O <=> H+ + Bicarbonate in the cytosol. HCO3 equilibration reaction (EC 4.2.1.1), no gene assigned.

Glyoxylate Metabolism
- ATP + (R)-Glycerate => ADP + H+ + 3-Phospho-D-glycerate in the cytosol. glycerate kinase (EC 2.7.1.31), no gene assigned.
- H+ + 2 Glyoxylate => CO2 + 2-Hydroxy-3-oxopropanoate in the cytosol. glyoxalate carboligase (EC 4.1.1.47), no gene assigned.

Cofactor biosynthesis: Vitamin B12
- H2O + S-Adenosyl-L-methionine + Precorrin 5 => H+ + Acetate + S-Adenosyl-L-homocysteine + Precorrin 6A in the cytosol. Precorrin 5 <=> Precorrin 6X (EC 2.1.1.152), no gene assigned.
- H+ + Precorrin 8 => Hydrogenobyrinate in the cytosol. precorrin-8X methylmutase (EC 5.4.99.61), no gene assigned.

Tetrahydrobiopterin
- 2-Amino-4-hydroxy-6-(erythro-1,2,3-trihydroxypropyl)dihydropteridine triphosphate => Inorganic triphosphate + 6-Pyruvoyl-5,6,7,8-tetrahydropterin in the cytosol. 6-pyruvoyltetrahydropterin synthase (EC 4.2.3.12), no gene assigned.

ROS Detoxification
- 2 Hydrogen peroxide => O2 + 2 H2O in the cytosol. catalase (EC 1.11.1.21, 1.11.1.6), no gene assigned.

Heme Degradation
- 5 H+ + 3 O2 + 3 Nicotinamide adenine dinucleotide phosphate - reduced + Protoheme => 3 H2O + 3 Nicotinamide adenine dinucleotide phosphate + Biliverdin + Fe2+ + Carbon monoxide in the cytosol. Heme oxygenase 1 (EC 1.14.99.3), no gene assigned.
- H+ + Nicotinamide adenine dinucleotide phosphate - reduced + Biliverdin => Nicotinamide adenine dinucleotide phosphate + Bilirubin in the cytosol. Nad(p)h biliverdin reductase (EC 1.3.1.24), no gene assigned.

PHB byosynthesis
- H+ + Nicotinamide adenine dinucleotide phosphate - reduced + Acetoacetyl-CoA => Nicotinamide adenine dinucleotide phosphate + (R)-3-Hydroxybutyryl-CoA in the cytosol. acetoacetyl CoA reductase (EC 1.1.1.36), no gene assigned.
- (R)-3-Hydroxybutyryl-CoA + Growing PHB granule => Coenzyme A + PHB granule in the cytosol. PHB synthetasa, no gene assigned.

Respiration
- ATP + Diphosphate <=> ADP + Inorganic triphosphate in the cytosol. polyphosphate kinase, no gene assigned.

Carbon fixation
- O2 + D-Ribulose 1,5-bisphosphate => 2 H+ + 3-Phospho-D-glycerate + 2-Phosphoglycolate in the cytosol. Ribulose-bisphosphate carboxylase (EC 1.13.11, 4.1.1.39), no gene assigned.

TCA cycle
- Nicotinamide adenine dinucleotide + Dihydrolipoamide <=> H+ + Nicotinamide adenine dinucleotide - reduced + Lipoamide in the cytosol. Pyruvate dehydrogenase (dihydrolipoamide dehydrogenase) reversible (EC 1.8.1, 1.8.1.4), no gene assigned.

Amino Acid Metabolism
- Nicotinamide adenine dinucleotide + H2O + L-Glutamate 5-semialdehyde => 2 H+ + Nicotinamide adenine dinucleotide - reduced + L-Glutamate in the cytosol. puta3 (EC 1.2.1.88, 1.5.1.12), no gene assigned.

Sulfur Cysteine and methionine metabolism
- 8 H+ + 6 Reduced ferredoxin + Sulfite => 3 H2O + 6 Oxidized ferredoxin + Hydrogen sulfide in the cytosol. ferredoxin-sulfite reductase (EC 1.8.7.1), no gene assigned.

Nucleotides
- ATP + dIDP <=> ADP + dITP in the cytosol. nucleoside-diphosphate kinase (ATP_dIDP) (EC 2.7.4.6), no gene assigned.
- ATP + H+ + Sulfate => Diphosphate + Adenosine 5'-phosphosulfate in the cytosol. sulfate adenylyltransferase (EC 2.7.7.4), no gene assigned.

cyanophycin metabolism
- 2 H2O + Cyanophycin (multi-Larginyl-poli [L--aspartic acid]) polimer (n+2) => L-Aspartate + L-Arginine + Cyanophycin (multi-Larginyl-poli [L--aspartic acid]) polimer (n) in the cytosol. Cyanophycinase, no gene assigned.
- 2 ATP + L-Aspartate + L-Arginine + Cyanophycin (multi-Larginyl-poli [L--aspartic acid]) polimer (n) => 2 ADP + 2 H+ + 2 Phosphate + Cyanophycin (multi-Larginyl-poli [L--aspartic acid]) polimer (n+2) in the cytosol. Cyanophycin sinthetase, no gene assigned.

Central Metabolism
- Flavin adenine dinucleotide oxidized [cytosol] + Glycerol 3-phosphate [cytosol] => Dihydroxyacetone phosphate [cytosol] + FADH2 [extracellular space]. glycerol-3-phosphate dehydrogenase (FAD) (EC 1.1.5.3, 1.1.99.5), no gene assigned.
- CO2 + H2O + D-Ribulose 1,5-bisphosphate => 2 H+ + 2 3-Phospho-D-glycerate in the cytosol. ribulose-bisphosphate carboxylase (EC 4.1.1.39), no gene assigned.

Steroid biosynthesis
- Squalene => Diploptene in the cytosol. squalene mutase (cyclizing) (EC 5.4.99.17), no gene assigned.
- H2O + Squalene => Diplopterol in the cytosol. squalene mutase (cyclizing) (EC 4.2.1.129), no gene assigned.

Purine metabolism
- ATP + IDP <=> ADP + ITP in the cytosol. nucleoside-diphosphate kinase (ATP_IDP) (EC 2.7.4.6), no gene assigned.
- Diphosphate + 5-Amino-1-(5-Phospho-D-ribosyl)imidazole-4-carboxamide <=> 5-Phospho-alpha-D-ribose 1-diphosphate + C04051 in the cytosol. adenine phosphoribosyltransferase (EC 2.4.2.7), no gene assigned.

Sterol Metabolism
- H+ + Nicotinamide adenine dinucleotide phosphate - reduced + 2 Farnesyl diphosphate => Nicotinamide adenine dinucleotide phosphate + 2 Diphosphate + Squalene in the cytosol. Squalene synthase (EC 2.5.1.21), no gene assigned.

beta-Alanine metabolism
- Nicotinamide adenine dinucleotide + H2O + beta-Aminopropion aldehyde => 2 H+ + Nicotinamide adenine dinucleotide - reduced + beta-Alanine in the cytosol. beta-Aminopropion aldehyde_NAD+ oxidoreductase, no gene assigned.

Pyridoxine Metabolism
- 0.5 O2 + 2 H2O + Ammonium + Pyridoxal <=> 2 Hydrogen peroxide + Pyridoxamine in the cytosol. pyridoxal oxidase (EC 1.4.3.5), no gene assigned.

NAD Metabolism
- H+ + 5-Phospho-alpha-D-ribose 1-diphosphate + Nicotinamide => Diphosphate + NMN in the cytosol. NMN synthetase (EC 2.4.2.12), no gene assigned.
- ATP + H2O + L-Glutamine + Deamino-NAD+ => H+ + Nicotinamide adenine dinucleotide + Diphosphate + L-Glutamate + AMP in the cytosol. NAD synthase (glutamine-hydrolysing) (EC 6.3.5.1), no gene assigned.

Pyrimidine metabolism
- H+ + Phosphoenolpyruvate + IDP => Pyruvate + ITP in the cytosol. pyruvate kinase(5) (EC 2.7.1.40), no gene assigned.
- H+ + H2O + CTP => Ammonium + UTP in the cytosol. dCTP deaminase (EC 3.5.4.13), no gene assigned.

Hydrogen production
- H+ + Nicotinamide adenine dinucleotide phosphate - reduced <=> Nicotinamide adenine dinucleotide phosphate + H2 in the cytosol. Bidirectional [NiFe] Hydrogenase (EC 1.12.1.3, 1.12.1.5), no gene assigned.

Gluconeogenesis
- H+ + Pyruvate + Lipoamide => CO2 + S-Acetyldihydrolipoamide in the cytosol. pyruvate dehydrogenase (lipoamide) (EC 1.2.4.1), no gene assigned.
- Coenzyme A + S-Acetyldihydrolipoamide <=> Acetyl-CoA + Dihydrolipoamide in the cytosol. pyruvate dehydrogenase (dihydrolipoamide) reversible (EC 2.3.1.12, 2.3.1.168), no gene assigned.

Glycine, serine, alanine, and threonine metabolism
- ATP + L-Aspartate => ADP + 4-Phospho-L-aspartate in the cytosol. aspartate kinase, irreversible, no gene assigned.
- Nicotinamide adenine dinucleotide + L-Homoserine <=> H+ + Nicotinamide adenine dinucleotide - reduced + L-Aspartate 4-semialdehyde in the cytosol. homoserine dehydrogenase (NADH), no gene assigned.

Polyprenyl Metabolism
- Farnesyl diphosphate + 7 Isopentenyl diphosphate => 7 Diphosphate + all trans Decaprenyl diphosphate in the cytosol. decaprenyl synthase (EC 2.5.1.91), no gene assigned.
- Isopentenyl diphosphate + all trans Decaprenyl diphosphate => Diphosphate + Undecaprenyl diphosphate in the cytosol. undecaprenyl-diphosphate synthase, no gene assigned.

Phenylalanine metabolism
- O2 + Phenylpyruvate => CO2 + 2-Hydroxyphenylacetate in the cytosol. Phenylpyruvate_oxygen oxidoreductase (hydroxylating,decarboxylating) (EC 1.13.11.27), no gene assigned.

Transport, Outer Membrane
- Bicarbonate [extracellular space] <=> Bicarbonate [periplasm]. Bicarbonate transport via diffusion (extracellular to periplasm), no gene assigned.

Glycogen and sucrose metabolism
- D-Fructose 6-phosphate + UDPglucose => H+ + UDP + Sucrose 6-phosphate in the cytosol. sucrose phosphate synthase (EC 2.4.1.14), no gene assigned.
- H2O + Sucrose 6-phosphate => Phosphate + Sucrose in the cytosol. sucrose-phosphate phosphatase (EC 3.1.3.24), no gene assigned.

Tyrosine metabolism
- H+ + 3,4-Dihydroxymandelaldehyde + Nicotinamide adenine dinucleotide - reduced <=> 3,4-Dihydroxyphenylethyleneglycol + Nicotinamide adenine dinucleotide in the cytosol. 3,4-Dihydroxyphenylethyleneglycol_NAD+ oxidoreductase (EC 1.1.1.1), no gene assigned.
- 3-(4-Hydroxyphenyl)pyruvate + O2 => CO2 + Homogentisate in the cytosol. 4-Hydroxyphenylpyruvate_oxygen oxidoreductase (EC 1.13.11.27), no gene assigned.

Cholesterol metabolism
- Farnesyl diphosphate + Isopentenyl diphosphate => Diphosphate + Geranylgeranyl diphosphate in the cytosol. farnesyltranstransferase (EC 2.5.1.29), no gene assigned.

Thiamin Biosynthesis
- Oxidized ferredoxin + L-Cysteine + L-Tyrosine + 1-deoxy-D-xylulose => H+ + CO2 + H2O + Pyruvate + Ammonium + Reduced ferredoxin + 4-Hydroxy-benzyl alcohol + 4-Methyl-5-(2-hydroxyethyl)-thiazole in the cytosol. thiazole synthesis from xylulose, no gene assigned.

Thiamine metabolism
- 2 H+ + 5-amino-1-(5-phospho-D-ribosyl)imidazole => Phosphate + 4-Amino-5-hydroxymethyl-2-methylpyrimidine + Glycolaldehyde in the cytosol. 4-amino-5-hydroxymethyl-2-methylpyrimidine synthetase, no gene assigned.

CoA Biosynthesis
- ATP + L-Cysteine + D-4'-Phosphopantothenate => H+ + Diphosphate + AMP + N-((R)-4-Phosphopantothenoyl)-L-cysteine in the cytosol. 4'-Phosphopantothenate:L-cysteine ligase (EC 6.3.2, 6.3.2.5), no gene assigned.

Transport, extracellular
- Carbon monoxide [extracellular space] <=> Carbon monoxide [periplasm]. co transport via diffusion (extracellular to periplasm), no gene assigned.

Urea cycle/amino group metabolism
- H2O + L-Arginine => Urea + Ornithine in the cytosol. arginase (EC 3.5.3.1), no gene assigned.

Calvin cycle/Pentose phosphate pathway
- ATP + D-Ribulose 5-phosphate => ADP + H+ + D-Ribulose 1,5-bisphosphate in the cytosol. phosphoribulokinase (EC 2.7.1.19), no gene assigned.

Folate biosynthesis
- Dihydroneopterin => Glycolaldehyde + 2-Amino-4-hydroxy-6-hydroxymethyl-7,8-dihydropteridine in the cytosol. dihydroneopterin aldolase, no gene assigned.
- 4-Aminobenzoate + 2-Amino-4-hydroxy-6-hydroxymethyl-7,8-dihydropteridine => H2O + Dihydropteroate in the cytosol. Dihydropteroate synthase, no gene assigned.

Biomass and maintenance functions
- ATP + H2O => ADP + Phosphate + H+ in the cytosol. Nucleoside-triphosphatase (ATP) (EC 3.6.1.15, 3.6.1.3, 3.6.1.5), no gene assigned.

Galactose metabolism
- H+ + UTP + D-Glucose 1-phosphate <=> Diphosphate + UDPglucose in the cytosol. UTP-glucose-1-phosphate uridylyltransferase, no gene assigned.
- ATP + D-Galactose => ADP + H+ + alpha-D-Galactose 1-phosphate in the cytosol. galactokinase, no gene assigned.

IMP Biosynthesis
- CO2 + 5-amino-1-(5-phospho-D-ribosyl)imidazole <=> H+ + 5-amino-1-(5-phospho-D-ribosyl)imidazole-4-carboxylate in the cytosol. phosphoribosylaminoimidazole carboxylase (EC 4.1.1.21), no gene assigned.

Transport, ABC system
- ATP [cytosol] + H2O [cytosol] + Urea [periplasm] => ADP [cytosol] + H+ [cytosol] + Phosphate [cytosol] + Urea [cytosol]. Urea transport via ABC system (periplasm), no gene assigned.

Vitamin B12 metabolism
- H+ + L-Threonine O-3-phosphate => CO2 + D-1-Aminopropan-2-ol O-phosphate in the cytosol. threonine-phosphate decarboxylase, no gene assigned.

COA SYNTHESIS
- ATP + H+ + Pantetheine 4'-phosphate <=> Diphosphate + Dephospho-CoA in the cytosol. pantetheine-phosphate adenylyltransferase, no gene assigned.

Tryptophan metabolism
- Nicotinamide adenine dinucleotide + H2O + Indole-3-acetaldehyde => 2 H+ + Nicotinamide adenine dinucleotide - reduced + Indole-3-acetate in the cytosol. aldehyde dehydrogenase (indole-3-acetaldehyde, NAD) (EC 1.2.1.3), no gene assigned.

Peptidoglycan Metabolism
- ATP + D-Alanyl-D-alanine + Reduced ferredoxin + UDP-N-acetylmuramoyl-L-alanyl-gamma-D-glutamyl-L-lysine => ADP + Phosphate + Oxidized ferredoxin + UDP-N-acetylmuramoyl-L-alanyl-gamma-D-glutamyl-L-lysyl-D-alanyl-D-alanine in the cytosol. UDP-N-acetylmuramoyl-L-alanyl-D-glutamyl-L-lysyl-D-alanyl-D-alanine synthetase (gamma-glutamate) (EC 6.3.2.10), no gene assigned.

Glutathione metabolism
- Hydrogen peroxide + 2 Reduced glutathione <=> 2 H2O + Oxidized glutathione in the cytosol. glutathione peridoxase, no gene assigned.
- H2O + Reduced glutathione => L-Glutamate + Cys-Gly in the cytosol. glutathione hydralase (periplasmic) (EC 3.4.19, 3.4.19.13), no gene assigned.

Glycine and Serine Metabolism
- Nicotinamide adenine dinucleotide + 3-Phospho-D-glycerate => H+ + Nicotinamide adenine dinucleotide - reduced + 3-Phosphohydroxypyruvate in the cytosol. phosphoglycerate dehydrogenase reversible (EC 1.1.1.95), no gene assigned.
- 5,6,7,8-Tetrahydrofolate + L-Serine <=> H2O + Glycine + 5,10-Methylenetetrahydrofolate in the cytosol. glycine hydroxymethyltransferase, reversible (EC 2.1.2.1), no gene assigned.

Cofactor and Prosthetic Group Biosynthesis, Porphyrin and Chlorophyll Metabolism
- ATP + H2O + Co2+ + Hydrogenobyrinate a,c diamide => ADP + 2 H+ + Phosphate + Cob(II)yrinate a,c diamide in the cytosol. cobaltochelatase (EC 6.6.1.2), no gene assigned.

Heme synthesis
- L-Glutamate 1-semialdehyde => 5-Amino-4-oxopentanoate in the cytosol. glutamate-1-semialdehyde aminotransferase, no gene assigned.

Inositol phosphate metabolism
- D-Glucose 6-phosphate => 1D-myo-Inositol 1-phosphate in the cytosol. myo-Inositol-1-phosphate synthase (EC 5.5.1.4), no gene assigned.

Terpenoid Biosynthesis
- 3 H+ + 3 Nicotinamide adenine dinucleotide phosphate - reduced + Geranylgeranyl diphosphate => 3 Nicotinamide adenine dinucleotide phosphate + Phytyl diphosphate in the cytosol. geranylgeranyl diphosphate reductase (EC 1.3.1.83), no gene assigned.

Phenylalanine, tyrosine and tryptophan biosynthesis
- chorismate + Ammonium => H+ + Pyruvate + H2O + Anthranilate in the cytosol. Anthranilate synthase 2 (EC 4.1.3.27), no gene assigned.

Glycerolipid metabolism
- Nicotinamide adenine dinucleotide + H2O + D-Glyceraldehyde <=> 2 H+ + Nicotinamide adenine dinucleotide - reduced + (R)-Glycerate in the cytosol. D-Glyceraldehyde dehydrogenase (EC 1.2.1.3), no gene assigned.

Phylloquinone biosynthesis
- S-Adenosyl-L-methionine + Demethylphylloquinone => H+ + S-Adenosyl-L-homocysteine + Phylloquinone in the cytosol. demethylphylloquinone methyltransferase (EC 2.1.1.163), no gene assigned.

Glycine, serine and threonine metabolism
- L-Serine => Pyruvate + Ammonium in the cytosol. L-serine ammonia-lyase (EC 4.3.1.15, 4.3.1.17, 4.3.1.19), no gene assigned.

Methionine and cysteine metabolism
- Acetyl-CoA + L-Serine => Coenzyme A + O-Acetyl-L-serine in the cytosol. serine O-acetyltransferase, irreversible, no gene assigned.

Purine synthesis
- ATP + Glycine + 5-Phospho-beta-D-ribosylamine => ADP + H+ + Phosphate + N1-(5-Phospho-D-ribosyl)glycinamide in the cytosol. phosphoribosylglycinamide synthetase, no gene assigned.
- ATP + L-Aspartate + 5-amino-1-(5-phospho-D-ribosyl)imidazole-4-carboxylate <=> ADP + H+ + Phosphate + (S)-2-[5-Amino-1-(5-phospho-D-ribosyl)imidazole-4-carboxamido]succinate in the cytosol. phosphoribosylaminoimidazolesuccinocarboxamide synthase, no gene assigned.

UREA CYCLE
- 2 H+ + H2O + Urea => CO2 + 2 Ammonium in the cytosol. urease (EC 3.5.1.5), no gene assigned.

Photorespiration/Glyoxylate Degredation
- H+ + Oxalate => CO2 + Formate in the cytosol. oxalate decarboxylase (EC 4.1.1.2), no gene assigned.

Transport: Thylakoid Membrane
- O2 [thylakoid lumen] <=> O2 [cytosol]. O2 transport (diffusion), lumen, no gene assigned.
- H2O [thylakoid lumen] <=> H2O [cytosol]. H2O transport via diffusion (tilacoid), no gene assigned.

Aminosugar metabolism
- H2O + UDP-N-acetyl-D-glucosamine <=> H+ + UDP + N-Acetyl-D-mannosamine in the cytosol. UDP-N-acetyl-D-glucosamine 2-epimerase (Hydrolysis) (EC 3.2.1.183, 5.1.3.14, 5.1.3.7), no gene assigned.

Carbohydrate Metabolism
- (S)-2-Acetolactate + H+ <=> CO2 + R-Acetoin in the cytosol. Acetolactate decarboxylase (EC 4.1.1.5), no gene assigned.